One subsystem of Yersinia_pestis_Pestoides_F_SEED_model (yw595/SEED), a genome-scale metabolic model of Yersinia pestis Pestoides F: 7 reactions and 7 genes.

reaction | equation | compartment | EC | gene rule | PMID
1D-myo-Inositol 3-phosphate phosphahydrolase | H2O + Inositol 3-phosphate → Phosphate + H+ + L-Inositol | cytosol | 3.1.3.25 | peg.2264 | -
3-Oxopropanoate:NAD+ oxidoreductase (decarboxylating, | NAD + CoA + 3-Oxopropanoate ⇌ NADH + CO2 + Acetyl-CoA | cytosol | 1.2.1.18 | peg.3873 | -
myo-Inositol 4-phosphate phosphahydrolase | H2O + Inositol 4-phosphate → Phosphate + H+ + L-Inositol | cytosol | 3.1.3.25 | peg.2264 | -
2,4,6/3,5-Pentahydroxycyclohexanone hydro-lyase | 2-Inosose → H2O + DKDI | cytosol | 4.2.1.44 | peg.2662 | -
rxn12147 | H2O + DKDI → H+ + 5-Deoxy glucuronic acid | cytosol | 3.7.1.-, 3.7.1.22 | peg.2670 and peg.2671 | -
rxn12146 | 5-Deoxy glucuronic acid ⇌ DKH | cytosol | 5.3.1.- | peg.2661 | -
ATP:5-dehydro-2-deoxy-D-gluconate 6-phosphotransferase | ATP + DKH ⇌ ADP + DKHP | cytosol | 2.7.1.92 | peg.2661 and peg.2663 | -

Genes: peg.2264, peg.3873, peg.2670, peg.2671, peg.2661, peg.2663, peg.2662

Subsystem: Inositol catabolism